Pathway: Other glycan degradation - Synechocystis sp. PCC 6803 PCC-P
KEGG pathway syq00511
Organism: Synechocystis sp. PCC 6803 PCC-P (Prokaryotes > Bacteria > Cyanobacteriota > Synechocystis)
Genes are placed on KEGG's reference pathway by orthology. The organism may not use every step.
Class: Metabolism > Glycan biosynthesis and metabolism

[Genes]
- ams1 (SYNPCCP_2058): alpha-mannosidase [K01191; EC 3.2.1.24]
- sll1775 (SYNPCCP_1087): hypothetical protein [K17108; EC 3.2.1.45]
